GDP-mannosebiosynthesisI in an organism or community that the file does not name
Subsystem of PlantCoreMetabolism v1.3.0 (lisa-schoenherr/BHAC_C3_C4_model), a genome-scale metabolic model of an organism or community that the file does not name. It holds 4 reactions.

reaction | equation | compartment | EC | gene rule | PMID
2.7.7.13-RXN:Mannose-1-phosphate guanylyltransferase | H+ + MANNOSE-1P + GTP -> GDP-MANNOSE + PPi | cytoplasm | 2.7.7.13 | - | -
PGLUCISOM-RXN:Glucose-6-phosphate isomerase | GLC-6-P <-> FRUCTOSE-6P | cytoplasm | 5.3.1.9 | - | -
MANNPISOM-RXN:Mannose-6-phosphate isomerase | FRUCTOSE-6P <-> MANNOSE-6P | cytoplasm | 5.3.1.8 | - | -
PGLUCISOM-RXN:Glucose-6-phosphate isomerase | GLC-6-P <-> FRUCTOSE-6P | plastid | 5.3.1.9 | - | -